# Cardiolipin Biosynthesis CL(18:4(6Z,9Z,12Z,15Z)/18:1(9Z)/22:5(4Z,7Z,10Z,13Z,16Z)/20:4(5Z,8Z,11Z,14Z)) (SMP0219793)

Organism: Homo sapiens
Category: Metabolite Pathway / Metabolic

## Description
Cardiolipin (CL) is an important component of the inner mitochondrial membrane where it constitutes about 20% of the total lipid composition. It is essential for the optimal function of numerous enzymes that are involved in mitochondrial energy metabolism (Wikipedia). Cardiolipin biosynthesis occurs mainly in the mitochondria, but there also exists an alternative synthesis route for CDP-diacylglycerol that takes place in the endoplasmic reticulum. This second route may supplement this pathway. All membrane-localized enzymes are coloured dark green in the image. First, dihydroxyacetone phosphate (or glycerone phosphate) from glycolysis is used by the cytosolic enzyme glycerol-3-phosphate dehydrogenase [NAD(+)] to synthesize sn-glycerol 3-phosphate. Second, the mitochondrial outer membrane enzyme glycerol-3-phosphate acyltransferase esterifies an acyl-group to the sn-1 position of sn-glycerol 3-phosphate to form 1-acyl-sn-glycerol 3-phosphate (lysophosphatidic acid or LPA). Third, the enzyme 1-acyl-sn-glycerol-3-phosphate acyltransferase converts LPA into phosphatidic acid (PA or 1,2-diacyl-sn-glycerol 3-phosphate) by esterifying an acyl-group to the sn-2 position of the glycerol backbone. PA is then transferred to the inner mitochondrial membrane to continue cardiolipin synthesis. Fourth, magnesium-dependent phosphatidate cytidylyltransferase catalyzes the conversion of PA into CDP-diacylglycerol. Fifth, CDP-diacylglycerol--glycerol-3-phosphate 3-phosphatidyltransferase synthesizes phosphatidylglycerophosphate (PGP). Sixth, phosphatidylglycerophosphatase and protein-tyrosine phosphatase dephosphorylates PGP to form phosphatidylglycerol (PG). Last, cardiolipin synthase catalyzes the synthesis of cardiolipin by transferring a phosphatidyl group from a second CDP-diacylglycerol to PG. It requires a divalent metal cation cofactor.

## Reactions among these elements
1. Dihydroxyacetone phosphate + NADH => Glycerol 3-phosphate + NAD; catalysed by Glycerol-3-phosphate dehydrogenase [NAD(+)], cytoplasmic (GPD1)
2. Stearidonoyl-CoA + Glycerol 3-phosphate => Coenzyme A + LysoPA(18:4(6Z,9Z,12Z,15Z)/0:0); catalysed by Glycerol-3-phosphate acyltransferase (GPAM)

## Proteins
Glycerol-3-phosphate dehydrogenase [NAD(+)], cytoplasmic (GPD1, P21695); 1-Acyl-sn-glycerol-3-phosphate acyltransferase epsilon (AGPAT5, Q9NUQ2); Phosphatidate cytidylyltransferase 2 (CDS2, O95674); CDP-diacylglycerol--glycerol-3-phosphate 3-phosphatidyltransferase, mitochondrial (PGS1, Q32NB8); Phosphatidylglycerophosphatase and protein-tyrosine phosphatase 1 (PTPMT1, Q8WUK0); Cardiolipin synthase (CRLS1, Q9UJA2); Glycerol-3-phosphate acyltransferase

## Genes in the diagram
GPAM

## Metabolites
CDP-DG(22:5(4Z,7Z,10Z,13Z,16Z)/20:4(5Z,8Z,11Z,14Z)); Coenzyme A; Cytidine monophosphate; Cytidine triphosphate; Dihydroxyacetone phosphate; Glycerol 3-phosphate; Hydrogen Ion; LysoPA(18:4(6Z,9Z,12Z,15Z)/0:0); NAD; NADH; Oleoyl-CoA; PA(18:4(6Z,9Z,12Z,15Z)/18:1(9Z)); PG(16:0/16:0); Phosphate; Pyrophosphate; Stearidonoyl-CoA; Water

## References
PMID 16678169, PMID 21173190, PMID 22409430, PMID 18238778, PMID 16460752, PMID 24549054, PMID 7772607, PMID 14702039, PMID 17974005